SRR9206027.asm1 (Gibbons-Lab/2021_microbiome_course_data): Fatty acid activation
Organism: an organism or community that the file does not name
7 reactions and 5 genes.
The model file names no subsystems; reactions are grouped by the subsystem or pathway that their identifiers have in BiGG, VMH, KEGG or MetaCyc, so a group may be only a fragment of its pathway.

- ATP + CoA + Hexadecanoate (n-C16:0) → AMP + Palmitoyl-CoA (n-C16:0CoA) + Diphosphate in the cytosol. Fatty acid  CoA ligase  hexadecanoate (EC 6.2.1.3), encoded by k141_148_52 or k141_162_10 or k141_19_41 or k141_39_91 or k141_81_40.
- ATP + CoA + Hexadecenoate (n-C16:1) → AMP + Hexadecenoyl-CoA (n-C16:1CoA) + Diphosphate in the cytosol. Fatty acid  CoA ligase  hexadecenoate, encoded by k141_148_52 or k141_162_10 or k141_19_41 or k141_39_91 or k141_81_40.
- ATP + CoA + Octadecanoate (n-C18:0) → AMP + Diphosphate + Stearoyl-CoA (n-C18:0CoA) in the cytosol. Fatty acid  CoA ligase  octadecanoate (EC 6.2.1.3), encoded by k141_148_52 or k141_162_10 or k141_19_41 or k141_39_91 or k141_81_40.
- ATP + CoA + Octadecenoate (n-C18:1) → AMP + Octadecenoyl-CoA (n-C18:1CoA) + Diphosphate in the cytosol. Fatty acid  CoA ligase  octadecenoate, encoded by k141_148_52 or k141_162_10 or k141_19_41 or k141_39_91 or k141_81_40.
- ATP + CoA + Vaccenic acid → AMP + Diphosphate + Vaccenyl coenzyme A in the cytosol. Fatty-acid--CoA ligase, encoded by k141_162_10 or k141_19_41 or k141_81_40.
- ATP + CoA + Linoleic acid (all cis C18:2) n-6 → AMP + Linoleic coenzyme A + Diphosphate in the cytosol. Linoleic acid:CoA ligase (AMP-forming) (EC 6.2.1.3), encoded by k141_148_52 or k141_162_10 or k141_19_41 or k141_39_91 or k141_81_40.
- ATP + CoA + Octanoate (n-C8:0) → AMP + Octanoyl-CoA (n-C8:0CoA) + Diphosphate in the cytosol. Fatty-acid--CoA ligase (octanoate) (EC 6.2.1.3), encoded by k141_148_52 or k141_162_10 or k141_19_41 or k141_39_91 or k141_81_40.

Genes: k141_148_52, k141_162_10, k141_19_41, k141_39_91, k141_81_40